S-(6-hydroxy-4-methylhexan-4-yl)-L-cysteinylglycine degradation in an organism or community that the file does not name
Subsystem of output (mishakula-group/BioEMMA_article), a genome-scale metabolic model of an organism or community that the file does not name. It holds 7 reactions and 5 genes.

- H2O + L-Cysteine → H+ + Pyruvate + NH3 + H2S in the cytosol. L-Cysteine hydrogen-sulfide-lyase (deaminating; pyruvate-forming) (EC 4.4.1.1, 4.4.1.28), encoded by BJKHBEAE_00370 or BJKHBEAE_01916 or BJKHBEAE_02067 or BJKHBEAE_03235.
- H2O + L-Cystine ⇌ Pyruvate + NH3 + Thiocysteine in the cytosol. L-Cystine L-Cysteine-lyase (deaminating) (EC 4.4.1.1, 4.4.1.28), encoded by BJKHBEAE_00370 or BJKHBEAE_01916 or BJKHBEAE_02067 or BJKHBEAE_03235.
- H2O + Cystathionine → Pyruvate + NH3 + Homocysteine in the cytosol. Cystathionine L-homocysteine-lyase (deaminating) (EC 4.4.1.13), encoded by BJKHBEAE_00370 or BJKHBEAE_03235 or BJKHBEAE_03502.
- H2O + Selenocystathionine → Pyruvate + NH3 + Selenohomocysteine in the cytosol. Selenocystathionine L-homocysteine-lyase (deaminating) (EC 4.4.1.13), encoded by BJKHBEAE_00370 or BJKHBEAE_03235 or BJKHBEAE_03502.
- H2O + H+ + S-Alkyl-L-cysteine → Pyruvate + NH3 + Alkyl thiol in the cytosol. S-Alkyl-L-cysteine alkylthiol-lyase (deaminating) (EC 4.4.1.13), encoded by BJKHBEAE_00370 or BJKHBEAE_03235 or BJKHBEAE_03502.
- H2O + H+ + S-Aryl-L-cysteine → Pyruvate + NH3 + RSH in the cytosol. RS-CH2-CH(NH3+)COO- thiol-lyase (deaminating) (EC 4.4.1.13), encoded by BJKHBEAE_00370 or BJKHBEAE_03235 or BJKHBEAE_03502.
- H2O + (2R)-2-azaniumyl-4-{[(2R)-2-azaniumyl-2-carboxylatoethyl]sulfanyl}butanoate → Pyruvate + NH3 + Homocysteine in the cytosol. L-cystathionine L-homocysteine-lyase (deaminating; pyruvate-forming) (EC 4.4.1.13), encoded by BJKHBEAE_00370 or BJKHBEAE_03235 or BJKHBEAE_03502.

Genes: BJKHBEAE_00370, BJKHBEAE_01916, BJKHBEAE_02067, BJKHBEAE_03235, BJKHBEAE_03502